Methionine and cysteine metabolism in Acinetobacter pittii ANC 3678
Subsystem of AGORA2 Acinetobacter pittii ANC 3678, a genome-scale metabolic model of Acinetobacter pittii ANC 3678, version 2.01. It holds 25 reactions and 36 genes.

- L-homoserine + Succinyl-CoA → Coenzyme A + O-Succinyl-L-homoserine in the cytosol. homoserine O-succinyltransferase (EC 2.3.1.46), encoded by 1217673.3.383.peg. MetaNetX MNXR3051.
- Hydrogen sulfide + O-Succinyl-L-homoserine → proton + L-homocysteine + Succinate in the cytosol. O-succinylhomoserine lyase (H2S), irreversible (EC 4.2.99.9), encoded by F930_RS16095 or WP_005069382.1 or F930_RS09810. MetaNetX MNXR32404.
- S-Adenosyl-L-homocysteine + Water ⇌ Adenosine + L-homocysteine in the cytosol. Adenosylhomocysteinase (EC 3.3.1.1), encoded by (F930_RS12870 or WP_005068188.1) or (F930_RS09300 or WP_005068047.1 or WP_005067935.1). MetaNetX MNXR578.
- O-Acetyl-L-homoserine + Reduced thioredoxin + thiosulfate(2-) ⇌ Acetate + proton + L-homocysteine + Sulfite + Oxidized thioredoxin in the cytosol. O-Acetyl-L-homoserine acetate-lyase (EC 2.5.1.49), encoded by F930_RS09810 or F930_RS16095. MetaNetX MNXR93985.
- O-Acetyl-L-serine + Reduced thioredoxin + thiosulfate(2-) ⇌ Acetate + L-cysteine + proton + Sulfite + Oxidized thioredoxin in the cytosol. cysteine synthase (Thiosulfate) (EC 2.5.1.47), encoded by F930_RS06260 or F930_RS14545. MetaNetX MNXR82091.
- L-cysteine + Water → Hydrogen sulfide + Ammonium + Pyruvate in the cytosol. Cysteine Desulfhydrase (EC 4.4.1.1), encoded by F930_RS10530. MetaNetX MNXR82085.
- O-Acetyl-L-homoserine + Hydrogen sulfide → Acetate + proton + L-homocysteine in the cytosol. O-acetylhomoserine (thiol)-lyase (EC 2.5.1.49), encoded by 1217673.3.2070.peg or 1217673.3.814.peg. MetaNetX MNXR30666.
- L-homocysteine + L-serine → L-cystathionine + Water in the cytosol. Cystathionine Beta-Synthase (EC 4.2.1.22), encoded by 1217673.3.102_5.peg or 1217673.3.1759_5.peg or 1217673.3.496_7.peg. Rhea 10115; KEGG R01290; MetaNetX MNXR97019.
- L-cystathionine + Water → L-homocysteine + Ammonium + Pyruvate in the cytosol. cystathionine b-lyase (EC 4.4.1.8), encoded by 1217673.3.957_18.peg. MetaNetX MNXR93712.
- S-Adenosyl-L-methionine + L-homocysteine → S-Adenosyl-L-homocysteine + proton + L-methionine in the cytosol. homocysteine S-methyltransferase (EC 2.1.1.10), encoded by 1217673.3.2858.peg. MetaNetX MNXR2929.
- 5 Methyltetrahydropteroyltri L glutamate + S-Adenosyl-L-homocysteine + proton ⇌ S-Adenosyl-L-methionine + Tetrahydropteroyltri L glutamate in the cytosol. Methyltransferase (EC 2.1.1.-), encoded by F930_RS21030 or WP_000735359.1. MetaNetX MNXR29256.
- 3 S-Adenosyl-L-methionine ⇌ 3 5-Methylthioadenosine + 4 proton + Nicotianamine in the cytosol. S-adenosyl-L-methionine:S-adenosyl-L-methionine 3-amino-3-carboxypropyltransferase, encoded by F930_RS06260 or F930_RS14545.
- S-Adenosyl-L-homocysteine + Water ⇌ Adenine + S-Ribosyl-L-homocysteine in the cytosol. S-adenosylhomocysteine nucleosidase reversible (EC 3.2.2.9), encoded by (F930_RS22035 or F930_RS20705) and (F930_RS20705 or F930_RS22035). MetaNetX MNXR579.
- ATP + Water + L-methionine → S-Adenosyl-L-methionine + hydrogenphosphate + Diphosphate in the cytosol. Methionine Adenosyltransferase (EC 2.5.1.6), encoded by F930_RS16730. Rhea 21083; KEGG R00177; MetaNetX MNXR101407.
- L-Methionine Sulfoxide + Reduced thioredoxin ⇌ Water + L-methionine + Oxidized thioredoxin in the cytosol. L-methionine-S-oxide reductase, reversible (EC 1.8.4.13, 1.8.4.14), encoded by F930_RS07600. MetaNetX MNXR83306.
- L-homocysteine + S-Methyl-L-methionine → proton + 2 L-methionine in the cytosol. Homocysteine Methyltransferase (EC 2.1.1.10), encoded by WP_005070772.1 or F930_RS19955. MetaNetX MNXR2930.
- 5-Methyltetrahydrofolate + L-homocysteine → proton + L-methionine + 5,6,7,8-Tetrahydrofolate in the cytosol. Methionine Synthase (EC 2.1.1.13), encoded by 1217673.3.2806.peg. Rhea 11175; KEGG R00946; MetaNetX MNXR101481.
- 3-Sulfolactate ⇌ proton + Pyruvate + Sulfite in the cytosol. 3-sulfolactate bisulfite-lyase, encoded by WP_005067992.1 or F930_RS12245.
- 3-mercaptopyruvate + Sulfite → Pyruvate + thiosulfate(2-) in the cytosol. 3-Mercaptopyruvate:Cyanide Sulfurtransferase (EC 2.8.1.2), encoded by F930_RS16780. Rhea 21743; KEGG R03105.
- O-Acetyl-L-serine + Hydrogen sulfide → Acetate + L-cysteine + proton in the cytosol. cysteine synthase (EC 2.5.1.47), encoded by 1217673.3.102_5.peg or 1217673.3.1759_5.peg or 1217673.3.496_7.peg. MetaNetX MNXR30965.
- 3-Mercaptolactate + Nicotinamide adenine dinucleotide ⇌ proton + 3-mercaptopyruvate + Nicotinamide adenine dinucleotide - reduced in the cytosol. 3-Mercaptolactate:NAD+ Oxidoreductase (EC 1.1.1.27), encoded by F930_RS22285. MetaNetX MNXR69411.
- hydrogen cyanide + 3-mercaptopyruvate → proton + Pyruvate + thiocyanate in the cytosol. 3-Mercaptopyruvate Sulfurtransferase (EC 2.8.1.2), encoded by F930_RS16780. KEGG R03106; MetaNetX MNXR101422.
- Phosphoadenosine phosphosulfate + Reduced thioredoxin → 2 proton + adenosine 3,5-bismonophosphate(4-) + Sulfite + Oxidized thioredoxin in the cytosol. RE3009C, encoded by F930_RS05470 and F930_RS05470. MetaNetX MNXR83571.
- Acetyl-CoA + L-serine → O-Acetyl-L-serine + Coenzyme A in the cytosol. Serine acetyltransferase (EC 2.3.1.30), encoded by 1217673.3.2260_1.peg or 1217673.3.2323_1.peg. MetaNetX MNXR4808.
- L-serine → Ammonium + Pyruvate in the cytosol. L-Serine Ammonia-Lyase Ec:4.3.1.17, encoded by F930_RS17810 and F930_RS17810. MetaNetX MNXR84190.

Genes: F930_RS21030, WP_000735359.1, F930_RS12870, WP_005068188.1, F930_RS09300, WP_005068047.1, WP_005067935.1, F930_RS22035, F930_RS20705, 1217673.3.2070.peg, 1217673.3.814.peg, F930_RS09810, F930_RS16095, F930_RS06260, F930_RS14545, F930_RS10530, 1217673.3.102_5.peg, 1217673.3.1759_5.peg, 1217673.3.496_7.peg, 1217673.3.957_18.peg, 1217673.3.2858.peg, WP_005070772.1, F930_RS19955, F930_RS16780, 1217673.3.383.peg, F930_RS22285, F930_RS16730, 1217673.3.2806.peg, F930_RS07600, F930_RS05470, 1217673.3.2260_1.peg, 1217673.3.2323_1.peg, WP_005069382.1, WP_005067992.1, F930_RS12245, F930_RS17810